Pathway: Biosynthesis of secondary metabolites - Nomascus leucogenys (northern white-cheeked gibbon) (part 1 of 3)
KEGG pathway nle01110
Organism: Nomascus leucogenys (northern white-cheeked gibbon) (Eukaryotes > Animals > Mammals > Primates)
The steps and any description are KEGG's general ones. This genome's genes are matched to them by orthology.
Class: Pathway map

Heme biosynthesis, animals and fungi, glycine => heme (module M00868, complete in this genome)
Step 1: Glycine <=> 5-Aminolevulinate. Succinyl-CoA + Glycine <=> 5-Aminolevulinate + CoA + CO2 (R00830, EC 2.3.1.37). Catalysed by 5-aminolevulinate synthase: ALAS2 (100606858), ALAS1 (100607410).
Step 2: 5-Aminolevulinate <=> Porphobilinogen. 2 5-Aminolevulinate <=> Porphobilinogen + 2 H2O (R00036, EC 4.2.1.24). Catalysed by porphobilinogen synthase: ALAD (100591748).
Step 3: Porphobilinogen <=> Hydroxymethylbilane. 4 Porphobilinogen + H2O <=> Hydroxymethylbilane + 4 Ammonia (R00084, EC 2.5.1.61). Catalysed by hydroxymethylbilane synthase: HMBS (100606248).
Step 4: Hydroxymethylbilane <=> Uroporphyrinogen III. Hydroxymethylbilane <=> Uroporphyrinogen III + H2O (R03165, EC 4.2.1.75). Catalysed by uroporphyrinogen-III synthase: UROS (100598751).
Step 5: Uroporphyrinogen III <=> Coproporphyrinogen III. Uroporphyrinogen III <=> Coproporphyrinogen III + 4 CO2 (R03197, EC 4.1.1.37). Catalysed by uroporphyrinogen decarboxylase: UROD (100605515).
Step 6: Coproporphyrinogen III <=> Protoporphyrinogen IX. Coproporphyrinogen III + Oxygen <=> Protoporphyrinogen IX + 2 CO2 + 2 H2O (R03220, EC 1.3.3.3). Catalysed by coproporphyrinogen III oxidase: CPOX (100582923).
Step 7: Protoporphyrinogen IX <=> Protoporphyrin. Protoporphyrinogen IX + 3 Oxygen <=> Protoporphyrin + 3 Hydrogen peroxide (R03222, EC 1.3.3.4). Catalysed by protoporphyrinogen/coproporphyrinogen III oxidase: PPOX (100601810).
Step 8: Protoporphyrin <=> Heme. Protoporphyrin + Fe2+ <=> Heme + 2 H+ (R00310, EC 4.98.1.1). Catalysed by protoporphyrin/coproporphyrin ferrochelatase: FECH (100588276).

C5 isoprenoid biosynthesis, mevalonate pathway (module M00095, complete in this genome)
Step 1: Acetyl-CoA <=> Acetoacetyl-CoA. 2 Acetyl-CoA <=> CoA + Acetoacetyl-CoA (R00238, EC 2.3.1.16, 2.3.1.9). Catalysed by acetyl-CoA C-acetyltransferase: ACAT2 (100584626), ACAT1 (100597123); acetyl-CoA acyltransferase 2: ACAA2 (100595632); acetyl-CoA acyltransferase: HADHB (100594135); acetyl-CoA acyltransferase 1: ACAA1 (100597596).
Step 2: Acetoacetyl-CoA + Acetyl-CoA <=> (S)-3-Hydroxy-3-methylglutaryl-CoA. (S)-3-Hydroxy-3-methylglutaryl-CoA + CoA <=> Acetyl-CoA + H2O + Acetoacetyl-CoA (R01978, EC 2.3.3.10). Catalysed by hydroxymethylglutaryl-CoA synthase: HMGCS2 (100581170), HMGCS1 (100586012).
Step 3: (S)-3-Hydroxy-3-methylglutaryl-CoA <=> (R)-Mevalonate. (R)-Mevalonate + CoA + 2 NADP+ <=> (S)-3-Hydroxy-3-methylglutaryl-CoA + 2 NADPH + 2 H+ (R02082, EC 1.1.1.34). Catalysed by hydroxymethylglutaryl-CoA reductase (NADPH): HMGCR (100597442).
Step 4: (R)-Mevalonate <=> (R)-5-Phosphomevalonate. ATP + (R)-Mevalonate <=> ADP + (R)-5-Phosphomevalonate (R02245, EC 2.7.1.36). Catalysed by mevalonate kinase: MVK (100593652).
Step 5: (R)-5-Phosphomevalonate <=> (R)-5-Diphosphomevalonate. ATP + (R)-5-Phosphomevalonate <=> ADP + (R)-5-Diphosphomevalonate (R03245, EC 2.7.4.2). Catalysed by phosphomevalonate kinase: PMVK (100579889).
Step 6: (R)-5-Diphosphomevalonate <=> Isopentenyl diphosphate. ATP + (R)-5-Diphosphomevalonate <=> ADP + Orthophosphate + Isopentenyl diphosphate + CO2 (R01121, EC 4.1.1.33). Catalysed by diphosphomevalonate decarboxylase: MVD (100596968).
Step 7: Isopentenyl diphosphate <=> Dimethylallyl diphosphate (R01123, EC 5.3.3.2). Catalysed by isopentenyl-diphosphate Delta-isomerase: IDI2 (100596156), IDI1 (100596497).

C10-C20 isoprenoid biosynthesis, non-plant eukaryotes (module M00367, complete in this genome)
Step 1: Dimethylallyl diphosphate + Isopentenyl diphosphate <=> Geranyl diphosphate. Dimethylallyl diphosphate + Isopentenyl diphosphate <=> Diphosphate + Geranyl diphosphate (R01658, EC 2.5.1.1). Catalysed by farnesyl diphosphate synthase: 100590882, FDPS (100598529); geranylgeranyl diphosphate synthase, type III: GGPS1 (100589624).
Step 2: Geranyl diphosphate + Isopentenyl diphosphate <=> trans,trans-Farnesyl diphosphate. Geranyl diphosphate + Isopentenyl diphosphate <=> Diphosphate + trans,trans-Farnesyl diphosphate (R02003, EC 2.5.1.10). Catalysed by farnesyl diphosphate synthase: 100590882, FDPS; geranylgeranyl diphosphate synthase, type III: GGPS1.
Step 3: trans,trans-Farnesyl diphosphate + Isopentenyl diphosphate <=> Geranylgeranyl diphosphate. trans,trans-Farnesyl diphosphate + Isopentenyl diphosphate <=> Diphosphate + Geranylgeranyl diphosphate (R02061, EC 2.5.1.29). Catalysed by geranylgeranyl diphosphate synthase, type III: GGPS1.

Ergocalciferol biosynthesis, FPP => ergosterol/ergocalciferol (module M00102, partly present)
Step 1: trans,trans-Farnesyl diphosphate <=> Presqualene diphosphate. 2 trans,trans-Farnesyl diphosphate <=> Diphosphate + Presqualene diphosphate (R00702, EC 2.5.1.21). Catalysed by farnesyl-diphosphate farnesyltransferase: FDFT1 (100603333).
Step 2: Presqualene diphosphate <=> Squalene. Presqualene diphosphate + NADPH + H+ <=> Diphosphate + Squalene + NADP+ (R02872, EC 2.5.1.21). Catalysed by farnesyl-diphosphate farnesyltransferase: FDFT1.
Step 3: Squalene <=> (S)-2,3-Epoxysqualene. Squalene + Oxygen + [Reduced NADPH---hemoprotein reductase] <=> (S)-2,3-Epoxysqualene + [Oxidized NADPH---hemoprotein reductase] + H2O (R02874, EC 1.14.14.17). Catalysed by squalene monooxygenase: SQLE (100585992).
Step 4: (S)-2,3-Epoxysqualene <=> Lanosterol (R03199, EC 5.4.99.7). Catalysed by lanosterol synthase: LSS (100592843).
Step 5: Lanosterol <=> 4,4-Dimethyl-5alpha-cholesta-8,14,24-trien-3beta-ol. Lanosterol + 3 [Reduced NADPH---hemoprotein reductase] + 3 Oxygen <=> 4,4-Dimethyl-5alpha-cholesta-8,14,24-trien-3beta-ol + Formate + 3 [Oxidized NADPH---hemoprotein reductase] + 4 H2O (R05640, EC 1.14.14.154). Catalysed by sterol 14alpha-demethylase: 100582853.
Step 6: 4,4-Dimethyl-5alpha-cholesta-8,14,24-trien-3beta-ol <=> 14-Demethyllanosterol. 14-Demethyllanosterol + NADP+ <=> 4,4-Dimethyl-5alpha-cholesta-8,14,24-trien-3beta-ol + NADPH + H+ (R05639, EC 1.3.1.70). Catalysed by Delta14-sterol reductase: TM7SF2 (100582089); Delta14-sterol reductase (lamin-B receptor): LBR (100594061).
Step 7: 14-Demethyllanosterol <=> 4alpha-Methylzymosterol-4-carboxylate. 14-Demethyllanosterol + 6 Ferrocytochrome b5 + 3 Oxygen + 6 H+ <=> 4alpha-Methylzymosterol-4-carboxylate + 6 Ferricytochrome b5 + 4 H2O (R07509, EC 1.14.18.9). Catalysed by methylsterol monooxygenase: MSMO1 (100603031).
Step 8: 4alpha-Methylzymosterol-4-carboxylate <=> 3-Keto-4-methylzymosterol. 4alpha-Methylzymosterol-4-carboxylate + NADP+ <=> 3-Keto-4-methylzymosterol + NADPH + H+ + CO2 (R07494, EC 1.1.1.170). Catalysed by sterol-4alpha-carboxylate 3-dehydrogenase (decarboxylating): NSDHL (100596441).
Step 9: 3-Keto-4-methylzymosterol <=> 4alpha-Methylzymosterol. 3-Keto-4-methylzymosterol + NADPH + H+ <=> 4alpha-Methylzymosterol + NADP+ (R07495, EC 1.1.1.270). Catalysed by 17beta-estradiol 17-dehydrogenase / 3beta-hydroxysteroid 3-dehydrogenase: HSD17B7 (100587120).
Step 10: 4alpha-Methylzymosterol <=> 4alpha-Carboxy-5alpha-cholesta-8,24-dien-3beta-ol. 4alpha-Methylzymosterol + 6 Ferrocytochrome b5 + 3 Oxygen + 6 H+ <=> 4alpha-Carboxy-5alpha-cholesta-8,24-dien-3beta-ol + 6 Ferricytochrome b5 + 4 H2O (R12403, EC 1.14.18.9). Catalysed by methylsterol monooxygenase: MSMO1.
Step 11: 4alpha-Carboxy-5alpha-cholesta-8,24-dien-3beta-ol <=> Zymosterone. 4alpha-Carboxy-5alpha-cholesta-8,24-dien-3beta-ol + NADP+ <=> Zymosterone + NADPH + H+ + CO2 (R12404, EC 1.1.1.170). Catalysed by sterol-4alpha-carboxylate 3-dehydrogenase (decarboxylating): NSDHL.
Step 12: Zymosterone <=> Zymosterol. Zymosterone + NADPH + H+ <=> Zymosterol + NADP+ (R12405, EC 1.1.1.270). Catalysed by 17beta-estradiol 17-dehydrogenase / 3beta-hydroxysteroid 3-dehydrogenase: HSD17B7.
Step 13: Zymosterol <=> Fecosterol. Reaction R04427. No gene is listed for this step.
Step 14: Fecosterol => Episterol. Reaction R07497. No gene is listed for this step.
Step 15: Episterol <=> 5-Dehydroepisterol. Episterol + 2 Ferrocytochrome b5 + Oxygen + 2 H+ <=> 5-Dehydroepisterol + 2 Ferricytochrome b5 + 2 H2O (R07491, EC 1.14.19.20). Catalysed by Delta7-sterol 5-desaturase: SC5D (100604476).
Step 16: 5-Dehydroepisterol <=> Ergosta-5,7,22,24(28)-tetraen-3beta-ol. Reaction R07506. No gene is listed for this step.
Step 17: Ergosta-5,7,22,24(28)-tetraen-3beta-ol <=> Ergosterol. Reaction R05641. No gene is listed for this step.
Step 18: Ergosterol => Vitamin D2. Ergosterol + hn <=> Vitamin D2 (R03677). Non-enzymatic.

Photorespiration (module M00532, partly present)
Step 1: D-Ribulose 1,5-bisphosphate <=> 2-Phosphoglycolate + 3-Phospho-D-glycerate. Reaction R03140. No gene is listed for this step.
Step 2: 2-Phosphoglycolate <=> Glycolate. 2-Phosphoglycolate + H2O <=> Glycolate + Orthophosphate (R01334, EC 3.1.3.18). Catalysed by phosphoglycolate phosphatase: PGP (100607486).
Step 3: Glycolate + Oxygen <=> Glyoxylate + Hydrogen peroxide (R00475, EC 1.1.3.15). Catalysed by (S)-2-hydroxy-acid oxidase: HAO2 (100605230), HAO1 (100607497).
Step 4: Hydrogen peroxide <=> Oxygen. 2 Hydrogen peroxide <=> Oxygen + 2 H2O (R00009, EC 1.11.1.6). Catalysed by catalase: CAT (100584637).
Step 5: From the product of step 3: Glyoxylate + L-Glutamate <=> 2-Oxoglutarate + Glycine. Glycine + 2-Oxoglutarate <=> Glyoxylate + L-Glutamate (R00372, EC 2.6.1.44). Catalysed by alanine-glyoxylate transaminase / (R)-3-amino-2-methylpropionate-pyruvate transaminase: AGXT2 (100607531); alanine-glyoxylate transaminase / serine-glyoxylate transaminase / serine-pyruvate transaminase: AGXT (100583132).
* Alternative to step 5: Glyoxylate => Glycine. L-Alanine + Glyoxylate <=> Pyruvate + Glycine (R00369, EC 2.6.1.44). Catalysed by alanine-glyoxylate transaminase / (R)-3-amino-2-methylpropionate-pyruvate transaminase: AGXT2; alanine-glyoxylate transaminase / serine-glyoxylate transaminase / serine-pyruvate transaminase: AGXT.
Step 6: Glycine <=> L-Serine. 5,10-Methylenetetrahydrofolate + Glycine + H2O <=> Tetrahydrofolate + L-Serine (R00945, EC 2.1.2.1). Catalysed by glycine hydroxymethyltransferase: SHMT1 (100600675), SHMT2 (100601978).
Step 7: L-Serine + Glyoxylate <=> Hydroxypyruvate + Glycine (R00588, EC 2.6.1.45). Catalysed by alanine-glyoxylate transaminase / serine-glyoxylate transaminase / serine-pyruvate transaminase: AGXT.
Step 8: Hydroxypyruvate <=> D-Glycerate. D-Glycerate + NAD+ <=> Hydroxypyruvate + NADH + H+ (R01388, EC 1.1.1.81). Catalysed by glyoxylate/hydroxypyruvate reductase: GRHPR (100583603). Alternatively: D-Glycerate + NADP+ <=> Hydroxypyruvate + NADPH + H+ (R01392, EC 1.1.1.79, 1.1.1.81). Catalysed by glyoxylate/hydroxypyruvate reductase: GRHPR.
Step 9: D-Glycerate <=> 3-Phospho-D-glycerate. Reaction R01514. No gene is listed for this step.
Step 10: From the product of step 7: Glycine <=> Ammonia. Glycine + Tetrahydrofolate + NAD+ <=> 5,10-Methylenetetrahydrofolate + Ammonia + CO2 + NADH + H+ (R01221, EC 1.4.1.27). Catalysed by glycine cleavage system P protein (glycine dehydrogenase): GLDC (100607394); dihydrolipoyl dehydrogenase: DLD (100582270); glycine cleavage system T protein (aminomethyltransferase): AMT (100605161); glycine cleavage system H protein: GCSH (100586534).

Ornithine-ammonia cycle (module M00978, partly present)
Step 1: Ammonia <=> L-Glutamine. ATP + L-Glutamate + Ammonia <=> ADP + Orthophosphate + L-Glutamine (R00253, EC 6.3.1.2). Catalysed by glutamine synthetase: GLUL (100602624).
Step 2: L-Glutamine <=> Carbamoyl phosphate. 2 ATP + L-Glutamine + HCO3- + H2O <=> 2 ADP + Orthophosphate + L-Glutamate + Carbamoyl phosphate (R00575, EC 6.3.5.5). Catalysed by carbamoyl-phosphate synthase / aspartate carbamoyltransferase / dihydroorotase: CAD (100604681).
Step 3: Carbamoyl phosphate <=> L-Citrulline. Carbamoyl phosphate + L-Ornithine <=> Orthophosphate + L-Citrulline (R01398, EC 2.1.3.3). Catalysed by ornithine carbamoyltransferase: OTC (100607492).
Step 4: L-Citrulline <=> N-(L-Arginino)succinate. ATP + L-Citrulline + L-Aspartate <=> AMP + Diphosphate + N-(L-Arginino)succinate (R01954, EC 6.3.4.5). Catalysed by argininosuccinate synthase: ASS1 (100602356).
Step 5: N-(L-Arginino)succinate <=> L-Arginine. N-(L-Arginino)succinate <=> Fumarate + L-Arginine (R01086, EC 4.3.2.1). Catalysed by argininosuccinate lyase: ASL (100604877).
Step 6: L-Arginine <=> CO2 + Ammonia. Reaction R13308. No gene is listed for this step.

Glyoxylate cycle (module M00012, partly present)
Step 1: Acetyl-CoA + Oxaloacetate <=> Citrate. Citrate + CoA <=> Acetyl-CoA + H2O + Oxaloacetate (R00351, EC 2.3.3.1). Catalysed by citrate synthase: CS (100587642).
Step 2: Citrate <=> cis-Aconitate. Citrate <=> cis-Aconitate + H2O (R01325, EC 4.2.1.3). Catalysed by aconitate hydratase: ACO2 (100598337), ACO1 (100607117).
Step 3: cis-Aconitate <=> Isocitrate. Isocitrate <=> cis-Aconitate + H2O (R01900, EC 4.2.1.3). Catalysed by aconitate hydratase: ACO2, ACO1.
Step 4: Isocitrate <=> Glyoxylate. Reaction R00479. No gene is listed for this step.
Step 5: Acetyl-CoA + Glyoxylate => (S)-Malate. Reaction R00472 or R00473 then R10612. No gene is listed for this step.
Step 6: (S)-Malate <=> Oxaloacetate. (S)-Malate + NAD+ <=> Oxaloacetate + NADH + H+ (R00342, EC 1.1.1.37). Catalysed by malate dehydrogenase: MDH1 (100581689); malate dehydrogenase: MDH2 (100602020).

Further reactions
* Obtusifoliol <=> 4alpha-Methyl-5alpha-ergosta-8,14,24(28)-trien-3beta-ol. Obtusifoliol + 3 [Reduced NADPH---hemoprotein reductase] + 3 Oxygen <=> 4alpha-Methyl-5alpha-ergosta-8,14,24(28)-trien-3beta-ol + Formate + 3 [Oxidized NADPH---hemoprotein reductase] + 4 H2O (R05731, EC 1.14.14.154). Catalysed by sterol 14alpha-demethylase: 100582853.
* 4alpha-Methyl-5alpha-ergosta-8,14,24(28)-trien-3beta-ol <=> 4alpha-Methylfecosterol. 4alpha-Methyl-5alpha-ergosta-8,14,24(28)-trien-3beta-ol + NADPH + H+ <=> 4alpha-Methylfecosterol + NADP+ (R07483, EC 1.3.1.70). Catalysed by Delta14-sterol reductase: TM7SF2.
* 4alpha-Methylfecosterol <=> 24-Methylenelophenol (R07484, EC 5.3.3.5). Catalysed by cholestenol Delta-isomerase: EBP (100596932).
* Delta7-Avenasterol <=> 5-Dehydroavenasterol. Delta7-Avenasterol + 2 Ferrocytochrome b5 + Oxygen + 2 H+ <=> 5-Dehydroavenasterol + 2 Ferricytochrome b5 + 2 H2O (R07486, EC 1.14.19.20). Catalysed by Delta7-sterol 5-desaturase: SC5D.
* 5-Dehydroavenasterol <=> Isofucosterol (R07487, EC 1.3.1.21). Catalysed by 7-dehydrocholesterol reductase: DHCR7 (100580795).
* Isofucosterol <=> beta-Sitosterol. Isofucosterol + NADPH + H+ <=> beta-Sitosterol + NADP+ (R07488, EC 1.3.1.-). Catalysed by Delta24-sterol reductase: DHCR24 (100584832).
* 5-Dehydroepisterol <=> 24-Methylenecholesterol (R07492, EC 1.3.1.21). Catalysed by 7-dehydrocholesterol reductase: DHCR7.
* 24-Methylenecholesterol <=> Campesterol. 24-Methylenecholesterol + NADPH + H+ <=> Campesterol + NADP+ (R07493, EC 1.3.1.-). Catalysed by Delta24-sterol reductase: DHCR24.
* OPC8-CoA <=> trans-2-Enoyl-OPC8-CoA. OPC8-CoA + FAD <=> trans-2-Enoyl-OPC8-CoA + FADH2 (R07888, EC 1.3.3.6). Catalysed by acyl-CoA oxidase: ACOX3 (100590927), ACOX1 (100595934).
* 3-Oxo-OPC8-CoA <=> OPC6-CoA. OPC6-CoA + Acetyl-CoA <=> CoA + 3-Oxo-OPC8-CoA (R07891, EC 2.3.1.16). Catalysed by acetyl-CoA acyltransferase 1: ACAA1.
* OPC6-CoA <=> trans-2-Enoyl-OPC6-CoA. OPC6-CoA + FAD <=> trans-2-Enoyl-OPC6-CoA + FADH2 (R07892, EC 1.3.3.6). Catalysed by acyl-CoA oxidase: ACOX3, ACOX1.
* 3-Oxo-OPC6-CoA <=> OPC4-CoA. OPC4-CoA + Acetyl-CoA <=> CoA + 3-Oxo-OPC6-CoA (R07895, EC 2.3.1.16). Catalysed by acetyl-CoA acyltransferase 1: ACAA1.
* OPC4-CoA <=> trans-2-Enoyl-OPC4-CoA. OPC4-CoA + FAD <=> trans-2-Enoyl-OPC4-CoA + FADH2 (R07896, EC 1.3.3.6). Catalysed by acyl-CoA oxidase: ACOX3, ACOX1.
* 3-Oxo-OPC4-CoA <=> (+)-7-Isojasmonic acid CoA. (+)-7-Isojasmonic acid CoA + Acetyl-CoA <=> CoA + 3-Oxo-OPC4-CoA (R07899, EC 2.3.1.16). Catalysed by acetyl-CoA acyltransferase 1: ACAA1.
* 3-Methyl-2-oxobutanoic acid <=> L-Valine. L-Valine + 2-Oxoglutarate <=> 3-Methyl-2-oxobutanoic acid + L-Glutamate (R01214, EC 2.6.1.42). Catalysed by branched-chain amino acid aminotransferase: BCAT1 (100591100), BCAT2 (100591118).
* (S)-3-Methyl-2-oxopentanoic acid <=> L-Isoleucine. L-Isoleucine + 2-Oxoglutarate <=> (S)-3-Methyl-2-oxopentanoic acid + L-Glutamate (R02199, EC 2.6.1.42). Catalysed by branched-chain amino acid aminotransferase: BCAT1, BCAT2.
* L-Glutamate <=> L-Glutamyl-tRNA(Glu). tRNA(Glu) + L-Glutamate + ATP <=> L-Glutamyl-tRNA(Glu) + Diphosphate + AMP (R05578, EC 6.1.1.17). Catalysed by glutamyl-tRNA synthetase: EARS2 (100599339); bifunctional glutamyl/prolyl-tRNA synthetase: EPRS1 (100594027).
* Riboflavin <=> FMN. ATP + Riboflavin <=> ADP + FMN (R00549, EC 2.7.1.26). Catalysed by riboflavin kinase: RFK (100590418).
* FMN <=> FAD. ATP + FMN <=> Diphosphate + FAD (R00161, EC 2.7.7.2). Catalysed by FAD synthetase: FLAD1 (100580226).
* 4-Hydroxybenzoate + all-trans-Polyprenyl diphosphate <=> 4-Hydroxy-3-polyprenylbenzoate. all-trans-Polyprenyl diphosphate + 4-Hydroxybenzoate <=> 4-Hydroxy-3-polyprenylbenzoate + Diphosphate (R05000, EC 2.5.1.39). Catalysed by 4-hydroxybenzoate polyprenyltransferase: COQ2 (100595844).
* 2-Methoxy-6-all-trans-polyprenyl-1,4-benzoquinol <=> 5-Methoxy-2-methyl-3-(all-trans-polyprenyl)benzene-1,4-diol. S-Adenosyl-L-methionine + 2-Methoxy-6-all-trans-polyprenyl-1,4-benzoquinol <=> S-Adenosyl-L-homocysteine + 5-Methoxy-2-methyl-3-(all-trans-polyprenyl)benzene-1,4-diol (R09737, EC 2.1.1.201). Catalysed by 2-methoxy-6-polyprenyl-1,4-benzoquinol methylase: COQ5 (100606087).
* 5-Methoxy-2-methyl-3-(all-trans-polyprenyl)benzene-1,4-diol <=> 3-Demethylubiquinol. 5-Methoxy-2-methyl-3-(all-trans-polyprenyl)benzene-1,4-diol + Reduced acceptor + Oxygen <=> 3-Demethylubiquinol + Acceptor + H2O (R12067, EC 1.14.99.60). Catalysed by 3-demethoxyubiquinol 3-hydroxylase: COQ7 (100603314).
* D-Fructose 6-phosphate <=> D-Mannose 6-phosphate. D-Mannose 6-phosphate <=> D-Fructose 6-phosphate (R00772, EC 5.3.1.8). Catalysed by mannose-6-phosphate isomerase: MPI (100587623).
* D-Mannose 6-phosphate <=> D-Mannose 1-phosphate (R01818, EC 5.4.2.8). Catalysed by phosphomannomutase: PMM2 (100581503), PMM1 (100599241).
* D-Mannose 1-phosphate <=> GDP-mannose. GTP + D-Mannose 1-phosphate <=> Diphosphate + GDP-mannose (R00885, EC 2.7.7.13). Catalysed by mannose-1-phosphate guanylyltransferase: GMPPB (100583111), GMPPA (100601084).
* L-Methionine <=> S-Adenosyl-L-methionine. Orthophosphate + Diphosphate + S-Adenosyl-L-methionine <=> ATP + L-Methionine + H2O (R00177, EC 2.5.1.6). Catalysed by S-adenosylmethionine synthetase: MAT2B (100590194), MAT1A (100598614), MAT2A (100606800).
* L-Tryptophan <=> Tryptamine. L-Tryptophan <=> Tryptamine + CO2 (R00685, EC 4.1.1.105, 4.1.1.28). Catalysed by aromatic-L-amino-acid/L-tryptophan decarboxylase: DDC (100597933).
* Amylose <=> Starch (R02110, EC 2.4.1.18). Catalysed by 1,4-alpha-glucan branching enzyme: GBE1 (100594755).
* L-Aspartate <=> beta-Alanine. L-Aspartate <=> beta-Alanine + CO2 (R00489, EC 4.1.1.11, 4.1.1.15). Catalysed by glutamate decarboxylase: GAD1 (100588875), GAD2 (100598132); sulfinoalanine decarboxylase / aspartate 1-decarboxylase: CSAD (100598252), GADL1 (100607408).
* dTDP-glucose <=> dTDP-4-oxo-6-deoxy-D-glucose. dTDP-glucose <=> dTDP-4-oxo-6-deoxy-D-glucose + H2O (R06513, EC 4.2.1.46). Catalysed by dTDP-glucose 4,6-dehydratase: TGDS (100595907).
* Phenylpyruvate <=> L-Phenylalanine. L-Phenylalanine + 2-Oxoglutarate <=> Phenylpyruvate + L-Glutamate (R00694, EC 2.6.1.1, 2.6.1.5). Catalysed by tyrosine aminotransferase: TAT (100583147); aspartate aminotransferase, cytoplasmic: GOT1 (100596785), GOT1L1 (100602424); aspartate aminotransferase, mitochondrial: GOT2 (100590519).
* 24-Methylenecholesterol <=> 24-epi-Campesterol. 24-Methylenecholesterol + NADPH + H+ <=> 24-epi-Campesterol + NADP+ (R11096, EC 1.3.1.-). Catalysed by Delta24-sterol reductase: DHCR24.
* trans,trans-Farnesyl diphosphate <=> ditrans,polycis-Polyprenyl diphosphate. trans,trans-Farnesyl diphosphate + n Isopentenyl diphosphate <=> ditrans,polycis-Polyprenyl diphosphate + n Diphosphate (R05556, EC 2.5.1.87). Catalysed by ditrans,polycis-polyprenyl diphosphate synthase: DHDDS (100603801); dehydrodolichyl diphosphate syntase complex subunit NUS1: NUS1 (100602333).
* trans,trans-Farnesyl diphosphate <=> all-trans-Decaprenyl diphosphate. trans,trans-Farnesyl diphosphate + 7 Isopentenyl diphosphate <=> all-trans-Decaprenyl diphosphate + 7 Diphosphate (R09249, EC 2.5.1.91). Catalysed by decaprenyl-diphosphate synthase subunit 1: PDSS1 (100588079); decaprenyl-diphosphate synthase subunit 2: PDSS2 (100588805).
* trans,trans-Farnesyl diphosphate <=> S-Farnesyl protein. trans,trans-Farnesyl diphosphate + Protein-cysteine <=> S-Farnesyl protein + Diphosphate (R09844, EC 2.5.1.58). Catalysed by protein farnesyltransferase subunit beta: FNTB (100603548); protein farnesyltransferase/geranylgeranyltransferase type-1 subunit alpha: FNTA (100605797).
* S-Farnesyl protein <=> Protein C-terminal S-farnesyl-L-cysteine. S-Farnesyl protein + H2O <=> Protein C-terminal S-farnesyl-L-cysteine + Peptide (R09845, EC 3.4.24.84). Catalysed by STE24 endopeptidase: ZMPSTE24 (100580430); intramembrane prenyl-peptidase: RCE1 (100585301).
* Protein C-terminal S-farnesyl-L-cysteine <=> Protein C-terminal S-farnesyl-L-cysteine methyl ester. S-Adenosyl-L-methionine + Protein C-terminal S-farnesyl-L-cysteine <=> S-Adenosyl-L-homocysteine + Protein C-terminal S-farnesyl-L-cysteine methyl ester (R04496, EC 2.1.1.100). Catalysed by protein-S-isoprenylcysteine O-methyltransferase: ICMT (100583818).
* Farnesylcysteine <=> 2-trans,6-trans-Farnesal. Farnesylcysteine + Oxygen + H2O <=> 2-trans,6-trans-Farnesal + L-Cysteine + Hydrogen peroxide (R09562, EC 1.8.3.5, 1.8.3.6). Catalysed by prenylcysteine oxidase / farnesylcysteine lyase: PCYOX1 (100606095).
* Lanosterol <=> 4,4-Dimethyl-5alpha-cholesta-8,14,24-trien-3beta-ol. Lanosterol + 6 Reduced ferredoxin + 6 H+ + 3 Oxygen <=> 4,4-Dimethyl-5alpha-cholesta-8,14,24-trien-3beta-ol + Formate + 6 Oxidized ferredoxin + 4 H2O (R12323, EC 1.14.15.36). Catalysed by sterol 14alpha-demethylase: 100582853.
* Zymosterol <=> 5alpha-Cholest-8-en-3beta-ol. Zymosterol + NADPH + H+ <=> 5alpha-Cholest-8-en-3beta-ol + NADP+ (R07498, EC 1.3.1.72). Catalysed by Delta24-sterol reductase: DHCR24.
* Acyl-carrier protein + Malonyl-CoA <=> Malonyl-[acyl-carrier protein]. Malonyl-CoA + Acyl-carrier protein <=> CoA + Malonyl-[acyl-carrier protein] (R01626, EC 2.3.1.39). Catalysed by [acyl-carrier-protein] S-malonyltransferase: MCAT (100585933).
* Acetyl-CoA + Oxaloacetate <=> Citrate. ATP + Citrate + CoA <=> ADP + Orthophosphate + Acetyl-CoA + Oxaloacetate (R00352, EC 2.3.3.8). Catalysed by ATP citrate (pro-S)-lyase: ACLY (100601132).
* Acetyl-CoA <=> Malonyl-CoA. ATP + Acetyl-CoA + HCO3- <=> ADP + Orthophosphate + Malonyl-CoA (R00742, EC 6.4.1.2). Catalysed by acetyl-CoA carboxylase / biotin carboxylase 2: ACACB (100606756); acetyl-CoA carboxylase / biotin carboxylase 1: ACACA (100588574).
* Acetaldehyde <=> Acetate. Acetaldehyde + NAD+ + H2O <=> Acetate + NADH + H+ (R00710, EC 1.2.1.3). Catalysed by aldehyde dehydrogenase (NAD+): ALDH3A2 (100591071), ALDH2 (100601660), ALDH1B1 (105740299), 115833843, 115834355; aldehyde dehydrogenase family 9 member A1: ALDH9A1 (100594899); aldehyde dehydrogenase family 7 member A1: ALDH7A1 (100583462).
* Acetate <=> Acetyl-CoA. ATP + Acetate + CoA <=> AMP + Diphosphate + Acetyl-CoA (R00235, EC 6.2.1.1). Catalysed by acetyl-CoA synthetase: ACSS2 (100604921).
* Propanoyl-CoA + Acetyl-CoA <=> 2-Methylacetoacetyl-CoA. Propanoyl-CoA + Acetyl-CoA <=> CoA + 2-Methylacetoacetyl-CoA (R00927, EC 2.3.1.16). Catalysed by acetyl-CoA acyltransferase 2: ACAA2; acetyl-CoA acyltransferase: HADHB; acetyl-CoA acyltransferase 1: ACAA1.
* cis-beta-D-Glucosyl-2-hydroxycinnamate <=> cis-2-Hydroxycinnamate. cis-beta-D-Glucosyl-2-hydroxycinnamate + H2O <=> cis-2-Hydroxycinnamate + D-Glucose (R04998, EC 3.2.1.21). Catalysed by beta-glucosidase: 100588339.
* Acetaldehyde <=> Acetate. Acetaldehyde + NADP+ + H2O <=> Acetate + NADPH + H+ (R00711, EC 1.2.1.5). Catalysed by aldehyde dehydrogenase (NAD(P)+): 100582304, 100582987, ALDH3A1 (100585710).
* Very-long-chain acyl-CoA + Malonyl-CoA <=> Very-long-chain 3-oxoacyl-CoA. Very-long-chain acyl-CoA + Malonyl-CoA <=> Very-long-chain 3-oxoacyl-CoA + CO2 + CoA (R10825, EC 2.3.1.199). Catalysed by elongation of very long chain fatty acids protein 6: ELOVL6 (100588402); elongation of very long chain fatty acids protein 2: ELOVL2 (100600368); elongation of very long chain fatty acids protein 5: ELOVL5 (100580650); elongation of very long chain fatty acids protein 1: ELOVL1 (100593990); elongation of very long chain fatty acids protein 3: ELOVL3 (100590122); elongation of very long chain fatty acids protein 4: ELOVL4 (100596130); elongation of very long chain fatty acids protein 7: ELOVL7 (100591430).
* Malonyl-CoA <=> Dodecanoyl-[acyl-carrier protein]. Malonyl-CoA + Acetyl-CoA <=> Dodecanoyl-[acyl-carrier protein] (R11671). Catalysed by [acyl-carrier-protein] S-malonyltransferase: MCAT.
* 4-Hydroxybenzoate + all-trans-Nonaprenyl diphosphate <=> 3-Nonaprenyl-4-hydroxybenzoate. all-trans-Nonaprenyl diphosphate + 4-Hydroxybenzoate <=> Diphosphate + 3-Nonaprenyl-4-hydroxybenzoate (R07273, EC 2.5.1.39). Catalysed by 4-hydroxybenzoate polyprenyltransferase: COQ2.
* (9Z,12Z,15Z)-Octadecatrienoic acid <=> Stearidonic acid. (9Z,12Z,15Z)-Octadecatrienoic acid + Reduced acceptor + Oxygen <=> Stearidonic acid + Acceptor + 2 H2O (R07861, EC 1.14.19.-). Catalysed by acyl-CoA 6-desaturase (Delta-6 desaturase): FADS2 (100596455).
* L-Aspartate <=> Oxaloacetate. L-Aspartate + 2-Oxoglutarate <=> Oxaloacetate + L-Glutamate (R00355, EC 2.6.1.1). Catalysed by aspartate aminotransferase, cytoplasmic: GOT1, GOT1L1; aspartate aminotransferase, mitochondrial: GOT2.
* Pyruvate <=> Phosphoenolpyruvate. ATP + Pyruvate <=> ADP + Phosphoenolpyruvate (R00200, EC 2.7.1.40). Catalysed by pyruvate kinase: PKM (100600169); pyruvate kinase isozymes R/L: PKLR (100579676).
* Pyruvate <=> Acetyl-CoA. Pyruvate + CoA + NAD+ <=> Acetyl-CoA + CO2 + NADH + H+ (R00209, EC 1.2.1.104). Catalysed by pyruvate dehydrogenase E1 component subunit alpha: PDHA1 (100587584), PDHA2 (100595000); pyruvate dehydrogenase E1 component subunit beta: PDHB (100606854); dihydrolipoyl dehydrogenase: DLD; pyruvate dehydrogenase E2 component (dihydrolipoyllysine-residue acetyltransferase): DLAT (100581962).
